AGORA2 Enterococcus faecium E1162: Squalene and cholesterol synthesis
Organism: Enterococcus faecium E1162
7 reactions and 18 genes.

reaction | equation | compartment | EC | gene rule | PMID
(2E,6E)-farnesyl-diphosphate diphosphate-lyase(alpha-farnesene-forming) | Farnesyl diphosphate ⇌ alpha-Farnesene + Diphosphate | cytosol | - | aroC [WP_002289142.1] or EFME1162_RS12815 | -
Hydroxymethylglutaryl CoA reductase (ir) | 2 H+ + Hydroxymethylglutaryl-CoA + 2 NADH → CoA + (R)-mevalonate + 2 NAD+ | cytosol | 1.1.1.88 | EFME1162_RS19110 | -
Mevalonate Kinase (ATP) Cytosol | ATP + (R)-mevalonate → (R)-5-phosphonatomevalonate(3-) + ADP + H+ | cytosol | - | (mvk [WP_002288231.1] or EFME1162_RS14275) or (EFME1162_RS12325 or EFME1162_RS18455 or E6A31_RS12075 [WP_002285988.1] or EFME1162_RS16525 or WP_002289219.1 or E6A31_RS03055 [WP_002304270.1]) | -
Phosphomevalonate Kinase, Cytosol | (R)-5-phosphonatomevalonate(3-) + ATP → (R)-5-Diphosphomevalonate + ADP | cytosol | - | EFME1162_RS14265 or E6A31_RS01105 [WP_002288233.1] | -
Diphosphomevalonate Decarboxylase, Cytosol | (R)-5-Diphosphomevalonate + ATP → ADP + CO2 + Isopentenyl diphosphate + phosphate | cytosol | - | EFME1162_RS14270 or WP_002288232.1 | -
Isopentenyl-Diphosphate D-Isomerase | Isopentenyl diphosphate ⇌ Dimethylallyl diphosphate | cytosol | 5.3.3.2 | EFME1162_RS14260 | -
Hydroxymethylglutaryl CoA synthase | CoA + H+ + Hydroxymethylglutaryl-CoA ⇌ Acetoacetyl-CoA + Acetyl-CoA + H2O | cytosol | 2.3.3.10 | E6A31_RS04970 [WP_002289270.1] or EFME1162_RS19100 | -